One subsystem of 1318743.3 (emmamglass/ProbioticsAndWomensHealth), a genome-scale metabolic model of Bartonella ancashensis: 6 reactions and 3 genes.
The model file names no subsystems; reactions are grouped by the subsystem or pathway that their identifiers have in BiGG, VMH, KEGG or MetaCyc, so a group may be only a fragment of its pathway.
The model names genes by KEGG entries, such as hco:LOKO_02855. These are probably homologs, not this organism's own genes.

1. Aminodeoxychorismate Synthase, EC 2.6.1.85
   Chorismate + L-Glutamine ⇌ ADC + L-Glutamate  (cytosol)
   Genes: hco:LOKO_02855

2. 7,8-dihydrofolate synthetase, EC 6.3.2.12, 6.3.2.17
   Dihydropteroate + ATP + L-Glutamate → ADP + Phosphate + H+ + Dihydrofolate  (cytosol)
   Genes: banc:PU02_0483

3. Gtp 8,9-Hydrolase, EC 3.5.4.16
   H2O + GTP → Formamidopyrimidine nucleoside triphosphate + H+  (cytosol)
   Genes: banc:PU02_1027

4. Formamidopyrimidine Nucleoside Triphosphate Amidohydrolase, EC 3.5.4.16
   H2O + Formamidopyrimidine nucleoside triphosphate ⇌ 2,5-Diaminopyrimidine nucleoside triphosphate + Formate + H+  (cytosol)
   Genes: banc:PU02_1027

5. 2,5-Diaminopyrimidine Nucleoside Triphosphate Mutase, EC 3.5.4.16
   2,5-Diaminopyrimidine nucleoside triphosphate ⇌ 2,5-Diamino-6-(5'-triphosphoryl-3',4'-trihydroxy-2'-oxopentyl)- amino-4-oxopyrimidine  (cytosol)
   Genes: banc:PU02_1027

6. 2-Amino-4-Hydroxy-6-(Erythro-1,2,3-Trihydroxypropyl) Dihydropteridine Triphosphate Hydrolase, EC 3.5.4.16
   2,5-Diamino-6-(5'-triphosphoryl-3',4'-trihydroxy-2'-oxopentyl)- amino-4-oxopyrimidine → 7,8-Dihydroneopterin 3'-triphosphate + H2O  (cytosol)
   Genes: banc:PU02_1027

Subsystem: Folate biosynthesis